One subsystem of AGORA2 Lachnoclostridium nov ERR2230151, a genome-scale metabolic model of Lachnoclostridium nov ERR2230151, version 2.01: 24 reactions and 21 genes.
Reactions are grouped by the subsystem they have in other AGORA2 strains.

- (R)-2,3-Dihydroxy-3-methylpentanoate + Nicotinamide adenine dinucleotide phosphate <=> (R)-3-Hydroxy-3-methyl-2-oxopentanoate + proton + Nicotinamide adenine dinucleotide phosphate - reduced in the cytoplasm. (R)-2,3-Dihydroxy-3-methylpentanoate:NADP+ oxidoreductase (EC 1.1.1.86), encoded by ERR2230151.contigs.RAST.CDS.113.
- (S)-2-Aceto-2-hydroxybutanoate <=> (R)-3-Hydroxy-3-methyl-2-oxopentanoate in the cytoplasm. (S)-2-Aceto-2-hydroxybutanoate isomerase (EC 1.1.1.86, 5.4.99.3), encoded by ERR2230151.contigs.RAST.CDS.113.
- 2 isobutyryl-CoA(4-) + O2 => 2 2-Methylprop-2-enoyl-CoA + 2 Water in the cytoplasm. acyl-CoA dehydrogenase (Isobutiryl-CoA) (EC 1.3.8.1), encoded by ERR2230151.contigs.RAST.CDS.1240 or ERR2230151.contigs.RAST.CDS.1238.
- (R)-2,3-Dihydroxy-3-methylbutanoate => 3-methyl-2-oxobutanoate + Water in the cytoplasm. dihydroxy-acid dehydratase (2,3-dihydroxy-3-methylbutanoate) (EC 4.2.1.9), encoded by ERR2230151.contigs.RAST.CDS.1174 or ERR2230151.contigs.RAST.CDS.1982 or ERR2230151.contigs.RAST.CDS.2267.
- 3-Carboxy-3-hydroxy-4-methylpentanoate + Coenzyme A + proton <=> 3-methyl-2-oxobutanoate + Acetyl-CoA + Water in the cytoplasm. 3-methyl-2-oxobutanoate synthase (EC 2.3.3.13, 4.1.3.12), encoded by ERR2230151.contigs.RAST.CDS.973.
- 2-Oxoglutarate + L-valine <=> 3-methyl-2-oxobutanoate + L-glutamate in the cytoplasm. Valine Transaminase (EC 2.6.1.42, 2.6.1.6), encoded by ERR2230151.contigs.RAST.CDS.2979.
- 2-Oxoglutarate + L-isoleucine <=> 3-methyl-2-oxopentanoate + L-glutamate in the cytoplasm. Isoleucine Transaminase (EC 2.6.1.42), encoded by ERR2230151.contigs.RAST.CDS.2979.
- 3-methyl-2-oxopentanoate + Coenzyme A + Nicotinamide adenine dinucleotide => 2-methylbutanoyl-CoA(4-) + Carbon dioxide + Nicotinamide adenine dinucleotide - reduced in the cytoplasm. 2-oxoisovalerate dehydrogenase (acylating; 3-methyl-2-oxopentanoate) (EC 1.2.1.25), no gene assigned.
- 2 2-methylbutanoyl-CoA(4-) + O2 => 2 2-methylcrotonoyl-CoA(4-) + 2 Water in the cytoplasm. (S)-2-methylbutanoyl-CoA:oxygen 2,3-oxidoreductase (EC 1.3.8.1), encoded by ERR2230151.contigs.RAST.CDS.1240 or ERR2230151.contigs.RAST.CDS.1238.
- 2-Oxoglutarate + L-leucine <=> 4-methyl-2-oxopentanoate + L-glutamate in the cytoplasm. Leucine Transaminase (EC 2.6.1.42, 2.6.1.6, 2.6.1.67), encoded by ERR2230151.contigs.RAST.CDS.2979.
- 4-methyl-2-oxopentanoate + Coenzyme A + Nicotinamide adenine dinucleotide <=> Carbon dioxide + Isovaleryl-CoA + Nicotinamide adenine dinucleotide - reduced in the cytoplasm. 2-oxoisovalerate dehydrogenase (acylating; 4-methyl-2-oxopentaoate) (EC 1.2.1.25), no gene assigned.
- (R)-2,3-Dihydroxy-3-methylpentanoate => 3-methyl-2-oxopentanoate + Water in the cytoplasm. Dihydroxy-acid dehydratase (2,3-dihydroxy-3-methylpentanoate) (EC 4.2.1.9), encoded by ERR2230151.contigs.RAST.CDS.2267 or ERR2230151.contigs.RAST.CDS.1982 or ERR2230151.contigs.RAST.CDS.1174.
- 3-Carboxy-2-hydroxy-4-methylpentanoate + Nicotinamide adenine dinucleotide <=> 3-Carboxy-4-methyl-2-oxopentanoate + proton + Nicotinamide adenine dinucleotide - reduced in the cytoplasm. 3-isopropylmalate dehydrogenase (EC 1.1.1.85), encoded by ERR2230151.contigs.RAST.CDS.4111 or ERR2230151.contigs.RAST.CDS.1983.
- 3-Carboxy-2-hydroxy-4-methylpentanoate <=> 2-Isopropylmaleate + Water in the cytoplasm. 3-isopropylmalate dehydratase (EC 4.2.1.33), encoded by ERR2230151.contigs.RAST.CDS.2730 or ERR2230151.contigs.RAST.CDS.2732 or ERR2230151.contigs.RAST.CDS.2733 or ERR2230151.contigs.RAST.CDS.2731 or ((ERR2230151.contigs.RAST.CDS.2732 or ERR2230151.contigs.RAST.CDS.2730) and (ERR2230151.contigs.RAST.CDS.2733 or ERR2230151.contigs.RAST.CDS.2731)).
- 2-Isopropylmaleate + Water <=> 3-Carboxy-3-hydroxy-4-methylpentanoate in the cytoplasm. 2-isopropylmalate hydratase (EC 4.2.1.33), encoded by ERR2230151.contigs.RAST.CDS.2732 or ERR2230151.contigs.RAST.CDS.2730 or ERR2230151.contigs.RAST.CDS.2731 or ERR2230151.contigs.RAST.CDS.2733 or ((ERR2230151.contigs.RAST.CDS.2732 or ERR2230151.contigs.RAST.CDS.2730) and (ERR2230151.contigs.RAST.CDS.2731 or ERR2230151.contigs.RAST.CDS.2733)).
- (R)-2,3-Dihydroxy-3-methylbutanoate + Nicotinamide adenine dinucleotide phosphate <=> (S)-2-Acetolactate + proton + Nicotinamide adenine dinucleotide phosphate - reduced in the cytoplasm. ketol-acid reductoisomerase (2,3-dihydroxy-3-methylbutanoate) (EC 1.1.1.86), encoded by ERR2230151.contigs.RAST.CDS.113.
- (S)-2-Acetolactate + Thiamine diphosphate <=> Hydroxy ethyl Thiamin diphosphate + Pyruvate in the cytoplasm. 2-Acetolactate pyruvate-lyase (carboxylating) (EC 2.2.1.6), encoded by ERR2230151.contigs.RAST.CDS.114 and ERR2230151.contigs.RAST.CDS.1981.
- 2-Oxobutanoate + Hydroxy ethyl Thiamin diphosphate <=> (S)-2-Aceto-2-hydroxybutanoate + Thiamine diphosphate in the cytoplasm. (S)-2-Aceto-2-hydroxybutanoate pyruvate-lyase (carboxylating) (EC 2.2.1.6), encoded by ERR2230151.contigs.RAST.CDS.114 and ERR2230151.contigs.RAST.CDS.1981.
- proton + Pyruvate + Thiamine diphosphate => Carbon dioxide + Hydroxy ethyl Thiamin diphosphate in the cytoplasm. pyruvatethiamin diphosphate acetaldehydetransferase (EC 2.2.1.6), encoded by ERR2230151.contigs.RAST.CDS.1981 and ERR2230151.contigs.RAST.CDS.114.
- (S)-2-Acetolactate <=> 2-Oxo-3-hydroxyisovalerate in the cytoplasm. (S)-2-Acetolactate isomerase (EC 5.4.99.3, 1.1.1.86), encoded by ERR2230151.contigs.RAST.CDS.113.
- (R)-2,3-Dihydroxy-3-methylbutanoate + Nicotinamide adenine dinucleotide phosphate <=> 2-Oxo-3-hydroxyisovalerate + proton + Nicotinamide adenine dinucleotide phosphate - reduced in the cytoplasm. ketol-acid reductoisomerase (2,3-dihydroxy-3-methylbutanoate) (EC 1.1.1.86), encoded by ERR2230151.contigs.RAST.CDS.113.
- 2-methyl-3-oxopropanoate + Coenzyme A + Nicotinamide adenine dinucleotide => Carbon dioxide + Nicotinamide adenine dinucleotide - reduced + Propanoyl-CoA in the cytoplasm. methylmalonate-semialdehyde dehydrogenase (EC 1.2.1.27), encoded by ERR2230151.contigs.RAST.CDS.1709 or ERR2230151.contigs.RAST.CDS.3399.
- Coenzyme A + Nicotinamide adenine dinucleotide + Propanal => proton + Nicotinamide adenine dinucleotide - reduced + Propanoyl-CoA in the cytoplasm. methylmalonate-semialdehyde dehydrogenase (propanol) (EC 1.2.1.27), encoded by ERR2230151.contigs.RAST.CDS.2421 or ERR2230151.contigs.RAST.CDS.2426 or ERR2230151.contigs.RAST.CDS.4212.
- Coenzyme A + 3-oxopropanoate + Nicotinamide adenine dinucleotide => Acetyl-CoA + Carbon dioxide + Nicotinamide adenine dinucleotide - reduced in the cytoplasm. methylmalonate-semialdehyde dehydrogenase (malonic semialdehyde) (EC 1.2.1.27), encoded by ERR2230151.contigs.RAST.CDS.3399 or ERR2230151.contigs.RAST.CDS.1709.

Genes: ERR2230151.contigs.RAST.CDS.113, ERR2230151.contigs.RAST.CDS.973, ERR2230151.contigs.RAST.CDS.114, ERR2230151.contigs.RAST.CDS.1981, ERR2230151.contigs.RAST.CDS.1240, ERR2230151.contigs.RAST.CDS.1238, ERR2230151.contigs.RAST.CDS.1174, ERR2230151.contigs.RAST.CDS.1982, ERR2230151.contigs.RAST.CDS.2267, ERR2230151.contigs.RAST.CDS.2979, ERR2230151.contigs.RAST.CDS.4111, ERR2230151.contigs.RAST.CDS.1983, ERR2230151.contigs.RAST.CDS.2730, ERR2230151.contigs.RAST.CDS.2732, ERR2230151.contigs.RAST.CDS.2733, ERR2230151.contigs.RAST.CDS.2731, ERR2230151.contigs.RAST.CDS.1709, ERR2230151.contigs.RAST.CDS.3399, ERR2230151.contigs.RAST.CDS.2421, ERR2230151.contigs.RAST.CDS.2426, ERR2230151.contigs.RAST.CDS.4212

Subsystem: Valine, leucine, and isoleucine metabolism